Cardiolipin Biosynthesis CL(16:1(9Z)/14:0/18:4(6Z,9Z,12Z,15Z)/18:2(9Z,12Z)) (SMP0283751)

Organism: Mus musculus
Category: Metabolite Pathway / Metabolic

Description
Cardiolipin (CL) is an important component of the inner mitochondrial membrane where it constitutes about 20% of the total lipid composition. It is essential for the optimal function of numerous enzymes that are involved in mitochondrial energy metabolism (Wikipedia). Cardiolipin biosynthesis occurs mainly in the mitochondria, but there also exists an alternative synthesis route for CDP-diacylglycerol that takes place in the endoplasmic reticulum. This second route may supplement this pathway. All membrane-localized enzymes are coloured dark green in the image. First, dihydroxyacetone phosphate (or glycerone phosphate) from glycolysis is used by the cytosolic enzyme glycerol-3-phosphate dehydrogenase [NAD(+)] to synthesize sn-glycerol 3-phosphate. Second, the mitochondrial outer membrane enzyme glycerol-3-phosphate acyltransferase esterifies an acyl-group to the sn-1 position of sn-glycerol 3-phosphate to form 1-acyl-sn-glycerol 3-phosphate (lysophosphatidic acid or LPA). Third, the enzyme 1-acyl-sn-glycerol-3-phosphate acyltransferase converts LPA into phosphatidic acid (PA or 1,2-diacyl-sn-glycerol 3-phosphate) by esterifying an acyl-group to the sn-2 position of the glycerol backbone. PA is then transferred to the inner mitochondrial membrane to continue cardiolipin synthesis. Fourth, magnesium-dependent phosphatidate cytidylyltransferase catalyzes the conversion of PA into CDP-diacylglycerol. Fifth, CDP-diacylglycerol--glycerol-3-phosphate 3-phosphatidyltransferase synthesizes phosphatidylglycerophosphate (PGP). Sixth, phosphatidylglycerophosphatase and protein-tyrosine phosphatase dephosphorylates PGP to form phosphatidylglycerol (PG). Last, cardiolipin synthase catalyzes the synthesis of cardiolipin by transferring a phosphatidyl group from a second CDP-diacylglycerol to PG. It requires a divalent metal cation cofactor.

References
PMID 3027100, PMID 3755721, PMID 3015943, PMID 1721057, PMID 16682971, PMID 16141072